One subsystem of SRR9275422.asm1 (Gibbons-Lab/2021_microbiome_course_data), a genome-scale metabolic model of an organism or community that the file does not name: 88 reactions and 9 genes.
The model file names no subsystems; reactions are grouped by the subsystem or pathway that their identifiers have in BiGG, VMH, KEGG or MetaCyc, so a group may be only a fragment of its pathway.

reaction | equation | compartment | EC | gene rule | PMID
2-acyl-glycerophospho-ethanolamine acyltransferase (n-C12:0) | 2-Acyl-sn-glycero-3-phosphoethanolamine (n-C12:0) + ATP + Dodecanoate (n-C12:0) → AMP + Phosphatidylethanolamine (didodecanoyl, n-C12:0) + Diphosphate | cytosol | - | k141_13_86 | -
2-acyl-glycerophospho-ethanolamine acyltransferase (n-C14:0) | 2-Acyl-sn-glycero-3-phosphoethanolamine (n-C14:0) + ATP + Tetradecanoate (n-C14:0) → AMP + Phosphatidylethanolamine (ditetradecanoyl, n-C14:0) + Diphosphate | cytosol | - | k141_13_86 | -
2-acyl-glycerophospho-ethanolamine acyltransferase (n-C16:0) | 2-Acyl-sn-glycero-3-phosphoethanolamine (n-C16:0) + ATP + Hexadecanoate (n-C16:0) → AMP + Phosphatidylethanolamine (dihexadecanoyl, n-C16:0) + Diphosphate | cytosol | 2.3.1.40 | k141_13_86 | -
2-acyl-glycerophospho-ethanolamine acyltransferase (n-C18:0) | 2-Acyl-sn-glycero-3-phosphoethanolamine (n-C18:0) + ATP + Octadecanoate (n-C18:0) → AMP + Phosphatidylethanolamine (dioctadecanoyl, n-C18:0) + Diphosphate | cytosol | 2.3.1.40 | k141_13_86 | -
2-acyl-glycerophospho-ethanolamine acyltransferase (n-C18:1) | 2-Acyl-sn-glycero-3-phosphoethanolamine (n-C18:1) + ATP + Octadecenoate (n-C18:1) → AMP + Phosphatidylethanolamine (dioctadec-11-enoyl, n-C18:1) + Diphosphate | cytosol | - | k141_13_86 | -
2-acyl-glycerophospho-glycerol acyltransferase (n-C12:0) | 2-Acyl-sn-glycero-3-phosphoglycerol (n-C12:0) + ATP + Dodecanoate (n-C12:0) → AMP + Phosphatidylglycerol (didodecanoyl, n-C12:0) + Diphosphate | cytosol | - | k141_13_86 | -
2-acyl-glycerophospho-glycerol acyltransferase (n-C14:0) | 2-Acyl-sn-glycero-3-phosphoglycerol (n-C14:0) + ATP + Tetradecanoate (n-C14:0) → AMP + Phosphatidylglycerol (ditetradecanoyl, n-C14:0) + Diphosphate | cytosol | - | k141_13_86 | -
2-acyl-glycerophospho-glycerol acyltransferase (n-C16:0) | 2-Acyl-sn-glycero-3-phosphoglycerol (n-C16:0) + ATP + Hexadecanoate (n-C16:0) → AMP + Phosphatidylglycerol (dihexadecanoyl, n-C16:0) + Diphosphate | cytosol | - | k141_13_86 | -
Cardiolipin synthase (n-C16:0) | 2 Phosphatidylglycerol (dihexadecanoyl, n-C16:0) ⇌ Cardiolipin (tetrahexadecanoyl, n-C16:0) + Glycerol | cytosol | - | - | -
CLS | CDP-1,2-dihexadecanoylglycerol + Phosphatidylglycerol (dihexadecanoyl, n-C16:0) ⇌ Cardiolipin (tetrahexadecanoyl, n-C16:0) + CMP + H+ | cytosol | - | - | -
2-acyl-glycerophospho-glycerol acyltransferase (n-C18:0) | 2-Acyl-sn-glycero-3-phosphoglycerol (n-C18:0) + ATP + Octadecanoate (n-C18:0) → AMP + Phosphatidylglycerol (dioctadecanoyl, n-C18:0) + Diphosphate | cytosol | - | k141_13_86 | -
2-acyl-glycerophospho-glycerol acyltransferase (n-C18:1) | 2-Acyl-sn-glycero-3-phosphoglycerol (n-C18:1) + ATP + Octadecenoate (n-C18:1) → AMP + Phosphatidylglycerol (dioctadec-11-enoyl, n-C18:1) + Diphosphate | cytosol | - | k141_13_86 | -
Diacylglycerol kinase (n-C14:0) | 1,2-Diacyl-sn-glycerol (ditetradecanoyl, n-C14:0) + ATP → ADP + H+ + 1,2-ditetradecanoyl-sn-glycerol 3-phosphate | cytosol | - | - | -
CDP-diacylglycerol synthetase (n-C14:0) | CTP + H+ + 1,2-ditetradecanoyl-sn-glycerol 3-phosphate → CDP-1,2-ditetradecanoylglycerol + Diphosphate | cytosol | 2.7.7.41 | k141_8_108 | -
Phosphatidylglycerol synthase (n-C14:0) | CDP-1,2-ditetradecanoylglycerol + Glycerol 3-phosphate → CMP + H+ + Phosphatidylglycerophosphate (ditetradecanoyl, n-C14:0) | cytosol | - | k141_28_120 or k141_8_97 | -
Diacylglycerol kinase (n-C14:1) | 1,2-Diacyl-sn-glycerol (ditetradec-7-enoyl, n-C14:1) + ATP → ADP + H+ + 1,2-ditetradec-7-enoyl-sn-glycerol 3-phosphate | cytosol | - | - | -
CDP-diacylglycerol synthetase (n-C14:1) | CTP + H+ + 1,2-ditetradec-7-enoyl-sn-glycerol 3-phosphate → CDP-1,2-ditetradec-7-enoylglycerol + Diphosphate | cytosol | 2.7.7.41 | k141_8_108 | -
Phosphatidylglycerol synthase (n-C14:1) | CDP-1,2-ditetradec-7-enoylglycerol + Glycerol 3-phosphate → CMP + H+ + Phosphatidylglycerophosphate (ditetradec-7-enoyl, n-C14:1) | cytosol | - | k141_28_120 or k141_8_97 | -
Diacylglycerol kinase (n-C16:0) | 1,2-Diacyl-sn-glycerol (dihexadecanoyl, n-C16:0) + ATP → ADP + H+ + 1,2-dihexadecanoyl-sn-glycerol 3-phosphate | cytosol | 2.7.1.107 | k141_10_154 | -
CDP-diacylglycerol synthetase (n-C16:0) | CTP + H+ + 1,2-dihexadecanoyl-sn-glycerol 3-phosphate → CDP-1,2-dihexadecanoylglycerol + Diphosphate | cytosol | 2.7.7.41 | k141_8_108 | -
CDP-Diacylglycerol pyrophostatase (n-C16:0) | CDP-1,2-dihexadecanoylglycerol + H2O → CMP + 2 H+ + 1,2-dihexadecanoyl-sn-glycerol 3-phosphate | cytosol | 3.6.1.26 | - | -
Phosphatidylglycerol synthase (n-C16:0) | CDP-1,2-dihexadecanoylglycerol + Glycerol 3-phosphate → CMP + H+ + Phosphatidylglycerophosphate (dihexadecanoyl, n-C16:0) | cytosol | 2.7.8.5 | k141_28_120 or k141_8_97 | -
Phosphatidylglycerol phosphate phosphatase (n-C16:0) | H2O + Phosphatidylglycerophosphate (dihexadecanoyl, n-C16:0) → Phosphatidylglycerol (dihexadecanoyl, n-C16:0) + Phosphate | cytosol | 3.1.3.27 | k141_24_8 | -
Diacylglycerol kinase (n-C16:1) | 1,2-Diacyl-sn-glycerol (dihexadec-9-enoyl, n-C16:1) + ATP → ADP + H+ + 1,2-dihexadec-9-enoyl-sn-glycerol 3-phosphate | cytosol | - | - | -
CDP-diacylglycerol synthetase (n-C16:1) | CTP + H+ + 1,2-dihexadec-9-enoyl-sn-glycerol 3-phosphate → CDP-1,2-dihexadec-9-enoylglycerol + Diphosphate | cytosol | 2.7.7.41 | k141_8_108 | -
Phosphatidylglycerol synthase (n-C16:1) | CDP-1,2-dihexadec-9-enoylglycerol + Glycerol 3-phosphate → CMP + H+ + Phosphatidylglycerophosphate (dihexadec-9-enoyl, n-C16:1) | cytosol | 2.7.8.5 | k141_28_120 or k141_8_97 | -
Diacylglycerol kinase (n-C18:0) | 1,2-Diacyl-sn-glycerol (dioctadecanoyl, n-C18:0) + ATP → ADP + H+ + 1,2-dioctadecanoyl-sn-glycerol 3-phosphate | cytosol | - | - | -
CDP-diacylglycerol synthetase (n-C18:0) | CTP + H+ + 1,2-dioctadecanoyl-sn-glycerol 3-phosphate → CDP-1,2-dioctadecanoylglycerol + Diphosphate | cytosol | 2.7.7.41 | k141_8_108 | -
Phosphatidylglycerol synthase (n-C18:0) | CDP-1,2-dioctadecanoylglycerol + Glycerol 3-phosphate → CMP + H+ + Phosphatidylglycerophosphate (dioctadecanoyl, n-C18:0) | cytosol | 2.7.8.5 | k141_28_120 or k141_8_97 | -
Diacylglycerol kinase (n-C18:1) | 1,2-Diacyl-sn-glycerol (dioctadec-11-enoyl, n-C18:1) + ATP → ADP + H+ + 1,2-dioctadec-11-enoyl-sn-glycerol 3-phosphate | cytosol | - | - | -
CDP-diacylglycerol synthetase (n-C18:1) | CTP + H+ + 1,2-dioctadec-11-enoyl-sn-glycerol 3-phosphate → CDP-1,2-dioctadec-11-enoylglycerol + Diphosphate | cytosol | 2.7.7.41 | k141_8_108 | -
Phosphatidylglycerol synthase (n-C18:1) | CDP-1,2-dioctadec-11-enoylglycerol + Glycerol 3-phosphate → CMP + H+ + Phosphatidylglycerophosphate (dioctadec-11-enoyl, n-C18:1) | cytosol | 2.7.8.5 | k141_28_120 or k141_8_97 | -
Glycerol 3 phosphate dehydrogenase  NAD | Dihydroxyacetone phosphate + H+ + Nicotinamide adenine dinucleotide - reduced ⇌ Glycerol 3-phosphate + Nicotinamide adenine dinucleotide | cytosol | 1.1.1.8, 1.1.1.94 | k141_10_201 | -
Glycerol-3-phosphate acyltransferase (C12:0) | Dodecanoyl-ACP (n-C12:0ACP) + Glycerol 3-phosphate → 1-dodecanoyl-sn-glycerol 3-phosphate + Acyl carrier protein | cytosol | 2.3.1.15 | - | -
1-tetradecanoyl-sn-glycerol 3-phosphate O-acyltransferase (n-C12:0) | 1-dodecanoyl-sn-glycerol 3-phosphate + Dodecanoyl-ACP (n-C12:0ACP) → Acyl carrier protein + 1,2-didodecanoyl-sn-glycerol 3-phosphate | cytosol | 2.3.1.51 | k141_28_109 | -
CDP-diacylglycerol synthetase (n-C12:0) | CTP + H+ + 1,2-didodecanoyl-sn-glycerol 3-phosphate → CDP-1,2-didodecanoylglycerol + Diphosphate | cytosol | 2.7.7.41 | k141_8_108 | -
Phosphatidylglycerol synthase (n-C12:0) | CDP-1,2-didodecanoylglycerol + Glycerol 3-phosphate → CMP + H+ + Phosphatidylglycerophosphate (didodecanoyl, n-C12:0) | cytosol | 2.7.8.5 | k141_28_120 or k141_8_97 | -
Glycerol-3-phosphate acyltransferase (C14:1) | Glycerol 3-phosphate + Cis-tetradec-7-enoyl-[acyl-carrier protein] (n-C14:1) → 1-tetradec-7-enoyl-sn-glycerol 3-phosphate + Acyl carrier protein | cytosol | 2.3.1.15 | - | -
1-tetradec-7-enoyl-sn-glycerol 3-phosphate O-acyltransferase (n-C14:1) | 1-tetradec-7-enoyl-sn-glycerol 3-phosphate + Cis-tetradec-7-enoyl-[acyl-carrier protein] (n-C14:1) → Acyl carrier protein + 1,2-ditetradec-7-enoyl-sn-glycerol 3-phosphate | cytosol | 2.3.1.51 | k141_28_109 | -
Glycerol-3-phosphate acyltransferase (C16:1) | Glycerol 3-phosphate + Cis-hexadec-9-enoyl-[acyl-carrier protein] (n-C16:1) → 1-hexadec-9-enoyl-sn-glycerol 3-phosphate + Acyl carrier protein | cytosol | 2.3.1.15 | - | -
1-hexadec-7-enoyl-sn-glycerol 3-phosphate O-acyltransferase (n-C16:1) | 1-hexadec-9-enoyl-sn-glycerol 3-phosphate + Cis-hexadec-9-enoyl-[acyl-carrier protein] (n-C16:1) → Acyl carrier protein + 1,2-dihexadec-9-enoyl-sn-glycerol 3-phosphate | cytosol | 2.3.1.51 | k141_28_109 | -
Glycerophosphodiester phosphodiesterase (Glycerophosphocholine) | Sn-Glycero-3-phosphocholine + H2O → Choline + Glycerol 3-phosphate + H+ | cytosol | 3.1.4.2, 3.1.4.46 | k141_10_142 | -
Glycerophosphodiester phosphodiesterase (Glycerophosphoethanolamine) | Sn-Glycero-3-phosphoethanolamine + H2O → Ethanolamine + Glycerol 3-phosphate + H+ | cytosol | 3.1.4.2, 3.1.4.46 | k141_10_142 | -
Glycerophosphodiester phosphodiesterase (Glycerophosphoinositol) | Sn-Glycero-3-phospho-1-inositol + H2O → Glycerol 3-phosphate + H+ + Myo-Inositol | cytosol | 3.1.4.44 | k141_10_142 | -
Lysophospholipase L2 (2-acylglycerophosphoglycerol, n-C14:1) | 2-Acyl-sn-glycero-3-phosphoglycerol (n-C14:1) + H2O → Glycerophosphoglycerol + H+ + Tetradecenoate (n-C14:1) | cytosol | - | - | -
Glycerophosphodiester phosphodiesterase (Glycerophosphoglycerol) | Glycerophosphoglycerol + H2O → Glycerol 3-phosphate + Glycerol + H+ | cytosol | 3.1.4.46 | k141_10_142 | -
2-acyl-glycerophospho-ethanolamine acyltransferase (n-C14:1) | 2-Acyl-sn-glycero-3-phosphoethanolamine (n-C14:1) + ATP + Tetradecenoate (n-C14:1) → AMP + Phosphatidylethanolamine (ditetradec-7-enoyl, n-C14:1) + Diphosphate | cytosol | - | k141_13_86 | -
2-acyl-glycerophospho-glycerol acyltransferase (n-C14:1) | 2-Acyl-sn-glycero-3-phosphoglycerol (n-C14:1) + ATP + Tetradecenoate (n-C14:1) → AMP + Phosphatidylglycerol (ditetradec-7-enoyl, n-C14:1) + Diphosphate | cytosol | - | k141_13_86 | -
Lysophospholipase L2 (2-acylglycerophosphoglycerol, n-C16:1) | 2-Acyl-sn-glycero-3-phosphoglycerol (n-C16:1) + H2O → Glycerophosphoglycerol + H+ + Hexadecenoate (n-C16:1) | cytosol | - | - | -
2-acyl-glycerophospho-ethanolamine acyltransferase (n-C16:1) | 2-Acyl-sn-glycero-3-phosphoethanolamine (n-C16:1) + ATP + Hexadecenoate (n-C16:1) → AMP + Phosphatidylethanolamine (dihexadec-9enoyl, n-C16:1) + Diphosphate | cytosol | - | k141_13_86 | -
2-acyl-glycerophospho-glycerol acyltransferase (n-C16:1) | 2-Acyl-sn-glycero-3-phosphoglycerol (n-C16:1) + ATP + Hexadecenoate (n-C16:1) → AMP + Phosphatidylglycerol (dihexadec-9-enoyl, n-C16:1) + Diphosphate | cytosol | - | k141_13_86 | -
Phosphatidate phosphatase (periplasmic, n-C14:1) | H2O + 1,2-ditetradec-7-enoyl-sn-glycerol 3-phosphate → 1,2-Diacyl-sn-glycerol (ditetradec-7-enoyl, n-C14:1) + Phosphate | periplasm | - | - | -
Phosphatidate phosphatase (periplasmic, n-C16:0) | H2O + 1,2-dihexadecanoyl-sn-glycerol 3-phosphate → 1,2-Diacyl-sn-glycerol (dihexadecanoyl, n-C16:0) + Phosphate | periplasm | 3.1.3.4 | - | -
Phosphatidate phosphatase (periplasmic, n-C16:1) | H2O + 1,2-dihexadec-9-enoyl-sn-glycerol 3-phosphate → 1,2-Diacyl-sn-glycerol (dihexadec-9-enoyl, n-C16:1) + Phosphate | periplasm | - | - | -
Phosphatidylglycerol phosphate phosphatase (periplasm, n-C14:0) | H2O + Phosphatidylglycerophosphate (didodecanoyl, n-C12:0) → Phosphatidylglycerol (didodecanoyl, n-C12:0) + Phosphate | periplasm | 3.1.3.27 | - | -
Phospholipase A1 (phosphatidylglycerol, n-C12:0) (periplasm) | H2O + Phosphatidylglycerol (didodecanoyl, n-C12:0) → 2-Acyl-sn-glycero-3-phosphoglycerol (n-C12:0) + Dodecanoate (n-C12:0) + H+ | periplasm | - | - | -
Phospholipase A2 (phosphatidylglycerol, n-C12:0) (periplasm) | H2O + Phosphatidylglycerol (didodecanoyl, n-C12:0) → 1-Acyl-sn-glycero-3-phosphoglycerol (n-C12:0) + Dodecanoate (n-C12:0) + H+ | periplasm | - | - | -
Lysophospholipase L1 (2-acylglycerophosphoglycerol, n-C12:0) (periplasm) | 1-Acyl-sn-glycero-3-phosphoglycerol (n-C12:0) + H2O → Dodecanoate (n-C12:0) + Glycerophosphoglycerol + H+ | periplasm | - | - | -
Phosphatidylglycerol phosphate phosphatase (periplasm, n-C14:0) | H2O + Phosphatidylglycerophosphate (ditetradecanoyl, n-C14:0) → Phosphatidylglycerol (ditetradecanoyl, n-C14:0) + Phosphate | periplasm | - | - | -
Cardiolipin synthase (periplasmic, n-C14:0) | 2 Phosphatidylglycerol (ditetradecanoyl, n-C14:0) ⇌ Cardiolipin (tetratetradecanoyl, n-C14:0) + Glycerol | periplasm | - | - | -
Cardiolipin hydrolase (periplasm, n-C14:0) | Cardiolipin (tetratetradecanoyl, n-C14:0) + H2O → H+ + 1,2-ditetradecanoyl-sn-glycerol 3-phosphate + Phosphatidylglycerol (ditetradecanoyl, n-C14:0) | periplasm | - | - | -
Phosphatidate phosphatase (periplasmic, n-C14:0) | H2O + 1,2-ditetradecanoyl-sn-glycerol 3-phosphate → 1,2-Diacyl-sn-glycerol (ditetradecanoyl, n-C14:0) + Phosphate | periplasm | - | - | -
Phospholipase A1 (phosphatidylglycerol, n-C14:0) (periplasm) | H2O + Phosphatidylglycerol (ditetradecanoyl, n-C14:0) → 2-Acyl-sn-glycero-3-phosphoglycerol (n-C14:0) + H+ + Tetradecanoate (n-C14:0) | periplasm | - | - | -
Cardiolipin synthase (periplasmic, n-C18:0) | 2 Phosphatidylglycerol (dioctadecanoyl, n-C18:0) ⇌ Cardiolipin (tetraoctadecanoyl, n-C18:0) + Glycerol | periplasm | - | - | -
Cardiolipin hydrolase (periplasm, n-C18:0) | Cardiolipin (tetraoctadecanoyl, n-C18:0) + H2O → H+ + 1,2-dioctadecanoyl-sn-glycerol 3-phosphate + Phosphatidylglycerol (dioctadecanoyl, n-C18:0) | periplasm | - | - | -
Phosphatidate phosphatase (periplasmic, n-C18:0) | H2O + 1,2-dioctadecanoyl-sn-glycerol 3-phosphate → 1,2-Diacyl-sn-glycerol (dioctadecanoyl, n-C18:0) + Phosphate | periplasm | - | - | -
Phospholipase A1 (phosphatidylglycerol, n-C18:0) (periplasm) | H2O + Phosphatidylglycerol (dioctadecanoyl, n-C18:0) → 2-Acyl-sn-glycero-3-phosphoglycerol (n-C18:0) + H+ + Octadecanoate (n-C18:0) | periplasm | - | - | -
Cardiolipin synthase (periplasmic, n-C18:1) | 2 Phosphatidylglycerol (dioctadec-11-enoyl, n-C18:1) ⇌ Cardiolipin (tetraoctadec-11-enoyl, n-C18:1) + Glycerol | periplasm | - | - | -
Cardiolipin hydrolase (periplasm, n-C18:1) | Cardiolipin (tetraoctadec-11-enoyl, n-C18:1) + H2O → H+ + 1,2-dioctadec-11-enoyl-sn-glycerol 3-phosphate + Phosphatidylglycerol (dioctadec-11-enoyl, n-C18:1) | periplasm | - | - | -
Phosphatidate phosphatase (periplasmic, n-C18:1) | H2O + 1,2-dioctadec-11-enoyl-sn-glycerol 3-phosphate → 1,2-Diacyl-sn-glycerol (dioctadec-11-enoyl, n-C18:1) + Phosphate | periplasm | - | - | -
Phospholipase A1 (phosphatidylglycerol, n-C18:1) (periplasm) | H2O + Phosphatidylglycerol (dioctadec-11-enoyl, n-C18:1) → 2-Acyl-sn-glycero-3-phosphoglycerol (n-C18:1) + H+ + Octadecenoate (n-C18:1) | periplasm | - | - | -
Phosphatidylglycerol phosphate phosphatase (periplasm, n-C14:1) | H2O + Phosphatidylglycerophosphate (ditetradec-7-enoyl, n-C14:1) → Phosphatidylglycerol (ditetradec-7-enoyl, n-C14:1) + Phosphate | periplasm | - | - | -
Phospholipase A1 (phosphatidylglycerol, n-C14:1) (periplasm) | H2O + Phosphatidylglycerol (ditetradec-7-enoyl, n-C14:1) → 2-Acyl-sn-glycero-3-phosphoglycerol (n-C14:1) + H+ + Tetradecenoate (n-C14:1) | periplasm | - | - | -
Phosphatidylglycerol phosphate phosphatase (periplasm, n-C16:0) | H2O + Phosphatidylglycerophosphate (dihexadecanoyl, n-C16:0) → Phosphatidylglycerol (dihexadecanoyl, n-C16:0) + Phosphate | periplasm | 3.1.3.27 | - | -
Phospholipase A1 (phosphatidylglycerol, n-C16:0) (periplasm) | H2O + Phosphatidylglycerol (dihexadecanoyl, n-C16:0) → 2-Acyl-sn-glycero-3-phosphoglycerol (n-C16:0) + H+ + Hexadecanoate (n-C16:0) | periplasm | - | - | -
Phosphatidylglycerol phosphate phosphatase (periplasm, n-C16:1) | H2O + Phosphatidylglycerophosphate (dihexadec-9-enoyl, n-C16:1) → Phosphatidylglycerol (dihexadec-9-enoyl, n-C16:1) + Phosphate | periplasm | 3.1.3.27 | - | -
Phospholipase A1 (phosphatidylglycerol, n-C16:1) (periplasm) | H2O + Phosphatidylglycerol (dihexadec-9-enoyl, n-C16:1) → 2-Acyl-sn-glycero-3-phosphoglycerol (n-C16:1) + H+ + Hexadecenoate (n-C16:1) | periplasm | - | - | -
Phosphatidylglycerol phosphate phosphatase (periplasm, n-C18:0) | H2O + Phosphatidylglycerophosphate (dioctadecanoyl, n-C18:0) → Phosphatidylglycerol (dioctadecanoyl, n-C18:0) + Phosphate | periplasm | 3.1.3.27 | - | -
Phosphatidylglycerol phosphate phosphatase (periplasm, n-C18:1) | H2O + Phosphatidylglycerophosphate (dioctadec-11-enoyl, n-C18:1) → Phosphatidylglycerol (dioctadec-11-enoyl, n-C18:1) + Phosphate | periplasm | 3.1.3.27 | - | -
Phospholipase A1 (phosphatidylethanolamine, n-C12:0) (periplasm) | H2O + Phosphatidylethanolamine (didodecanoyl, n-C12:0) → 2-Acyl-sn-glycero-3-phosphoethanolamine (n-C12:0) + Dodecanoate (n-C12:0) + H+ | periplasm | - | - | -
Phospholipase A1 (phosphatidylethanolamine, n-C14:0) (periplasm) | H2O + Phosphatidylethanolamine (ditetradecanoyl, n-C14:0) → 2-Acyl-sn-glycero-3-phosphoethanolamine (n-C14:0) + H+ + Tetradecanoate (n-C14:0) | periplasm | - | - | -
Phospholipase A1 (phosphatidylethanolamine, n-C14:1) (periplasm) | H2O + Phosphatidylethanolamine (ditetradec-7-enoyl, n-C14:1) → 2-Acyl-sn-glycero-3-phosphoethanolamine (n-C14:1) + H+ + Tetradecenoate (n-C14:1) | periplasm | - | - | -
Phospholipase A1 (phosphatidylethanolamine, n-C16:0) (periplasm) | H2O + Phosphatidylethanolamine (dihexadecanoyl, n-C16:0) → 2-Acyl-sn-glycero-3-phosphoethanolamine (n-C16:0) + H+ + Hexadecanoate (n-C16:0) | periplasm | 3.1.1.32 | - | -
Phospholipase A1 (phosphatidylethanolamine, n-C16:1) (periplasm) | H2O + Phosphatidylethanolamine (dihexadec-9enoyl, n-C16:1) → 2-Acyl-sn-glycero-3-phosphoethanolamine (n-C16:1) + H+ + Hexadecenoate (n-C16:1) | periplasm | - | - | -
Phospholipase A1 (phosphatidylethanolamine, n-C18:0) (periplasm) | H2O + Phosphatidylethanolamine (dioctadecanoyl, n-C18:0) → 2-Acyl-sn-glycero-3-phosphoethanolamine (n-C18:0) + H+ + Octadecanoate (n-C18:0) | periplasm | 3.1.1.32 | - | -
Phospholipase A1 (phosphatidylethanolamine, n-C18:1) (periplasm) | H2O + Phosphatidylethanolamine (dioctadec-11-enoyl, n-C18:1) → 2-Acyl-sn-glycero-3-phosphoethanolamine (n-C18:1) + H+ + Octadecenoate (n-C18:1) | periplasm | - | - | -
Phospholipase A2 (phosphatidate, n-C12:0) (periplasm) | H2O + 1,2-didodecanoyl-sn-glycerol 3-phosphate → 1-dodecanoyl-sn-glycerol 3-phosphate + Dodecanoate (n-C12:0) + H+ | periplasm | 3.1.1.4 | - | -
Lysophospholipase L1 (2-acylglycerophosphotidate, n-C12:0) (periplasm) | 1-dodecanoyl-sn-glycerol 3-phosphate + H2O → Dodecanoate (n-C12:0) + Glycerol 3-phosphate + H+ | periplasm | 3.1.1.5 | - | -

Genes: k141_13_86, k141_28_109, k141_10_154, k141_8_108, k141_10_201, k141_10_142, k141_24_8, k141_28_120, k141_8_97

Subsystem: Glycerophospholipid metabolism